One subsystem of AGORA2 Bacillus toyonensis HuB4 10, a genome-scale metabolic model of Bacillus toyonensis HuB4 10, version 2.01: 4 reactions and 5 genes.

- Adenine + 5-Phospho-alpha-D-ribose 1-diphosphate → AMP + Diphosphate in the cytosol. Adenine Phosphoribosyltransferase (EC 2.4.2.7, 2.4.2.8), encoded by Bacillus_toyonensis_HuB4_10__.RAST.CDS.3691.
- Guanine + 5-Phospho-alpha-D-ribose 1-diphosphate → GMP + Diphosphate in the cytosol. Guanine Phosphoribosyltransferase (EC 2.4.2.22, 2.4.2.7, 2.4.2.8), encoded by Bacillus_toyonensis_HuB4_10__.RAST.CDS.4103 or Bacillus_toyonensis_HuB4_10__.RAST.CDS.4791.
- Hypoxanthine + 5-Phospho-alpha-D-ribose 1-diphosphate → IMP + Diphosphate in the cytosol. Hypoxanthine Phosphoribosyltransferase (Hypoxanthine) (EC 2.4.2.8), encoded by Bacillus_toyonensis_HuB4_10__.RAST.CDS.4103 or Bacillus_toyonensis_HuB4_10__.RAST.CDS.4791.
- 5-Phospho-alpha-D-ribose 1-diphosphate + uracil → Diphosphate + UMP in the cytosol. uracil phosphoribosyltransferase (EC 2.4.2.9), encoded by Bacillus_toyonensis_HuB4_10__.RAST.CDS.3158 and (Bacillus_toyonensis_HuB4_10__.RAST.CDS.3158 or Bacillus_toyonensis_HuB4_10__.RAST.CDS.4559).

Genes: Bacillus_toyonensis_HuB4_10__.RAST.CDS.3691, Bacillus_toyonensis_HuB4_10__.RAST.CDS.4103, Bacillus_toyonensis_HuB4_10__.RAST.CDS.4791, Bacillus_toyonensis_HuB4_10__.RAST.CDS.3158, Bacillus_toyonensis_HuB4_10__.RAST.CDS.4559

Subsystem: Nucleotide salvage pathway